AGORA2 Escherichia coli KTE75: genome-scale metabolic model of Escherichia coli KTE75 (version 2.01)
AGORA2 reconstructs the metabolism of human-associated microbes: drafts from KBase/ModelSEED refined with the DEMETER pipeline (Heinken et al. 2023, PMID 36658342).

The model has 3640 reactions, 3150 metabolites and 1471 genes. Metabolites by compartment: cytosol 2026, extracellular space 562, periplasm 562.

Subsystems (reactions, genes):
- Transport, periplasmatic: 1157, 0
- Exchange/demand reaction: 582, 124
- Glycerophospholipid metabolism: 204, 78
- Drug metabolism: 185, 4
- Fatty acid synthesis: 133, 16
- Nucleotide interconversion: 88, 78
- Arginine and proline metabolism: 43, 63
- Reactions with no subsystem: 41, 19
- Xenobiotics metabolism: 40, 46
- Cell wall biosynthesis: 39, 39
- Glycolysis/gluconeogenesis: 38, 66
- Valine, leucine, and isoleucine metabolism: 35, 44
- Pyruvate metabolism: 34, 70
- Phenylalanine metabolism: 33, 37
- Fructose and mannose metabolism: 33, 63
- Pentose phosphate pathway: 31, 47
- Pentose and glucuronate interconversions: 30, 52
- Methionine and cysteine metabolism: 30, 41
- Lipopolysaccharide biosynthesis: 30, 32
- Folate metabolism: 29, 34
- Ubiquinone and other terpenoid-quinone biosynthesis: 28, 17
- Citric acid cycle: 26, 43
- Starch and sucrose metabolism: 26, 29
- Flavonoid, isoflavonoid, and polyphenol metabolism: 24, 22
- Glycine, serine, alanine, and threonine metabolism: 23, 41
- Pyrimidine synthesis: 23, 20
- Vitamin B12 metabolism: 22, 16
- Fatty acid oxidation: 21, 26
- Glyoxylate and dicarboxylate metabolism: 20, 43
- Lysine metabolism: 20, 23
- NAD metabolism: 20, 31
- Terpenoid backbone biosynthesis: 20, 17
- Propanoate metabolism: 19, 39
- Biotin metabolism: 19, 13
- Tryptophan metabolism: 18, 30
- Miscellaneous: 18, 31
- Aminosugar metabolism: 18, 35
- Peptide metabolism: 18, 10
- Inositol phosphate metabolism: 17, 17
- Purine catabolism: 17, 27
- Pyrimidine catabolism: 16, 22
- Vitamin B2 metabolism: 16, 23
- Histidine metabolism: 16, 18
- Vitamin B6 metabolism: 15, 21
- Sulfur metabolism: 15, 22
- Thiamine metabolism: 15, 24
- Galactose metabolism: 15, 26
- CoA synthesis: 13, 11
- Purine synthesis: 13, 14
- Sphingolipid metabolism: 13, 8
- Glutathione metabolism: 12, 23
- Glutamate metabolism: 12, 24
- Alanine and aspartate metabolism: 12, 18
- Tyrosine metabolism: 10, 21
- Butanoate metabolism: 9, 11
- Urea cycle: 9, 18
- Heme synthesis: 9, 12
- Ascorbate and aldarate metabolism: 8, 14
- Beta-alanine metabolism: 8, 18
- N-glycan degradation: 8, 9
- Nitrogen metabolism: 7, 6
- Bile acid metabolism: 6, 2
- Plant polysaccharide degradation: 6, 5
- Nucleotide sugar metabolism: 6, 16
- Others: 6, 8
- Methane metabolism: 5, 5
- O-glycan degradation: 5, 3
- Naphthalene degradation: 5, 5
- Unassigned: 5, 9
- Aminobenzoate degradation: 4, 9
- Nucleotide salvage pathway: 4, 6
- Phenylpropanoid biosynthesis: 4, 2
- Cholesterol metabolism: 4, 4
- Squalene and cholesterol synthesis: 4, 8
- Geraniol degradation: 4, 11
- Vitamin A metabolism: 4, 11
- Fluorobenzoate degradation: 3, 1
- Benzoate degradation: 3, 2
- Steroid metabolism: 3, 5
- Tetrahydrobiopterin metabolism: 3, 2
- Primary amine metabolism: 3, 4
- Fatty acid biosynthesis: 3, 2
- Taurine and hypotaurine metabolism: 3, 7
- ROS detoxification: 3, 10
- Polycyclic aromatic hydrocarbon degradation: 2, 1
- Zeatin biosynthesis: 2, 2
- Toluene degradation: 2, 3
- Atrazine degradation: 2, 2
- Oxidative phosphorylation: 2, 3
- Biosynthesis of siderophore group nonribosomal peptides: 2, 3
- Diterpenoid biosynthesis: 2, 1
- tRNA Charging: 2, 3
- Bile acid synthesis: 2, 9
- Histone phosphorylation: 2, 5
- Limonene and pinene degradation: 2, 3
- CoA catabolism: 2, 3
- Isoquinoline alkaloid biosynthesis: 2, 2
- Selenoamino acid metabolism: 2, 3
- Carbon fixation pathways in prokaryotes: 1, 4
- Glycine, serine and threonine metabolism: 1, 1
- Transport, extracellular: 1, 0
- C5-branched dibasic acid metabolism: 1, 2
- Nicotine degradation: 1, 1
- Heparan sulfate degradation: 1, 1
- Inorganic ion metabolism: 1, 1
- Glycosphingolipid metabolism: 1, 2
- Arachidonic acid metabolism: 1, 2
- D-Arginine and D-ornithine metabolism: 1, 2
- Cyanoamino acid metabolism: 1, 3
- Lipoate metabolism: 1, 2
- Carbon fixation in photosynthetic organisms: 1, 1